GLYOXYLATE AND DICARBOXYLATE METABOLISM in Cricetulus griseus
Subsystem of Cricetulus griseus (cnapy-org/metabolic-pathway-maps), a genome-scale metabolic model of Cricetulus griseus. It holds 17 reactions and 29 genes.

1. Glyoxylate oxidase (GLXO1)
   Glyoxylate + H2O + Nicotinamide adenine dinucleotide -> 2 H+ + Nicotinamide adenine dinucleotide - reduced + Oxalate  (cytosol)
   Genes: Ldha or Ldhb

2. (S)-2-hydroxy-acid oxidase (GLYCTO1p), EC 1.1.3.15
   Glycolate + O2 -> Glyoxylate + Hydrogen peroxide  (peroxisome/glyoxysome)
   Genes: Hao1

3. Glyoxylate oxidase, peroxisomal (GLXO2p), EC 1.2.3.5
   Glyoxylate + H2O + O2 -> Hydrogen peroxide + H+ + Oxalate  (peroxisome/glyoxysome)
   Genes: Hao1

4. Hydroxypyruvate isomerase (HPI), EC 5.3.1.22
   Hydroxypyruvate <-> 2-Hydroxy-3-oxopropanoate  (cytosol)
   Genes: Hyi

5. Hydroxypyruvate reductase (NADH) (HPYRR2x)
   H+ + Hydroxypyruvate + Nicotinamide adenine dinucleotide - reduced -> Glyc S c + Nicotinamide adenine dinucleotide  (cytosol)

6. Hydroxypyruvate reductase (NADH) (HPYRRx), EC 1.1.1.26, 1.1.1.29, 1.1.1.81
   H+ + Hydroxypyruvate + Nicotinamide adenine dinucleotide - reduced -> (R)-Glycerate + Nicotinamide adenine dinucleotide  (cytosol)
   Genes: Ldhb or Grhpr or Ldha

7. Glycerate kinase (GLYCK2), EC 2.7.1.165, 2.7.1.31
   ATP + (R)-Glycerate -> D-Glycerate 2-phosphate + ADP + H+  (cytosol)
   Genes: Glyctk

8. Phosphoglycolate phosphatase (PGLYCP), EC 3.1.3.18
   2-Phosphoglycolate + H2O -> Glycolate + Phosphate  (cytosol)
   Genes: Pgp

9. Glycolate dehydrogenase (NADP) (GLYCLTDy), EC 1.1.1.79
   Glyoxylate + H+ + Nicotinamide adenine dinucleotide phosphate - reduced -> Glycolate + Nicotinamide adenine dinucleotide phosphate  (cytosol)
   Genes: Grhpr

10. Hydroxypyruvate reductase (NADPH) (HPYRRy), EC 1.1.1, 1.1.1.79, 1.1.1.81
   H+ + Hydroxypyruvate + Nicotinamide adenine dinucleotide phosphate - reduced -> (R)-Glycerate + Nicotinamide adenine dinucleotide phosphate  (cytosol)
   Genes: Grhpr

11. Ketohexokinase (D-xylulose) (KHK2)
   ATP + D-Xylulose -> ADP + H+ + Xu1p D c  (cytosol)
   Genes: Khk

12. D-Fructose 1-phosphate D-glyceraldehyde-3-phosphate-lyase (FBA4), EC 4.1.2.19
   Xu1p D c <-> Dihydroxyacetone phosphate + Glycolaldehyde  (cytosol)
   Genes: Aldob or Aldoa or Aldoc

13. Glycolaldehyde dehydrogenase (GCALDD), EC 1.2.1.21
   Glycolaldehyde + H2O + Nicotinamide adenine dinucleotide -> Glycolate + 2 H+ + Nicotinamide adenine dinucleotide - reduced  (cytosol)
   Genes: LOC100756470 or Aldh3b2 or Aldh7a1 or LOC100757371 or LOC100768654 or LOC100755596 or Aldh1a3 or LOC100761706 or LOC100757658 or LOC100768367 or Aldh9a1 or Aldh1a2 or Aldh8a1

14. Glycolate dehydrogenase (NADP), mitochondrial (GLYCLTDym), EC 1.1.1.79
   Glyoxylate + H+ + Nicotinamide adenine dinucleotide phosphate - reduced -> Glycolate + Nicotinamide adenine dinucleotide phosphate  (mitochondria)

15. Hydroxypyruvate decarboxylase (HPYRDC), EC 4.1.1.40
   H+ + Hydroxypyruvate -> CO2 + Glycolaldehyde  (cytosol)

16. Hydroxypyruvate decarboxylase, mitochondria (HPYRDCm), EC 4.1.1.40
   H+ + Hydroxypyruvate -> CO2 + Glycolaldehyde  (mitochondria)

17. Glycolaldehyde dehydrogenase, mitochondrial (GCALDDm), EC 1.2.1.21
   Glycolaldehyde + H2O + Nicotinamide adenine dinucleotide -> Glycolate + 2 H+ + Nicotinamide adenine dinucleotide - reduced  (mitochondria)
   Genes: Aldh5a1 or Aldh2 or Aldh1b1 or Aldh4a1 or Aldh6a1

Genes: Aldob, Aldoa, Aldoc, LOC100756470, Aldh3b2, Aldh7a1, LOC100757371, LOC100768654, LOC100755596, Aldh1a3, LOC100761706, LOC100757658, LOC100768367, Aldh9a1, Aldh1a2, Aldh8a1, Aldh5a1, Aldh2, Aldh1b1, Aldh4a1, Aldh6a1, Ldha, Ldhb, Hao1, Glyctk, Hyi, Grhpr, Pgp, Khk